Cardiolipin Biosynthesis CL(22:6(4Z,7Z,10Z,13Z,16Z,19Z)/14:0/16:1(9Z)/18:2(9Z,12Z)) (SMP0308693)

Organism: Mus musculus
Category: Metabolite Pathway / Metabolic

Summary
Cardiolipin (CL) is an important component of the inner mitochondrial membrane where it constitutes about 20% of the total lipid composition. It is essential for the optimal function of numerous enzymes that are involved in mitochondrial energy metabolism (Wikipedia). Cardiolipin biosynthesis occurs mainly in the mitochondria, but there also exists an alternative synthesis route for CDP-diacylglycerol that takes place in the endoplasmic reticulum. This second route may supplement this pathway. All membrane-localized enzymes are coloured dark green in the image. First, dihydroxyacetone phosphate (or glycerone phosphate) from glycolysis is used by the cytosolic enzyme glycerol-3-phosphate dehydrogenase [NAD(+)] to synthesize sn-glycerol 3-phosphate. Second, the mitochondrial outer membrane enzyme glycerol-3-phosphate acyltransferase esterifies an acyl-group to the sn-1 position of sn-glycerol 3-phosphate to form 1-acyl-sn-glycerol 3-phosphate (lysophosphatidic acid or LPA). Third, the enzyme 1-acyl-sn-glycerol-3-phosphate acyltransferase converts LPA into phosphatidic acid (PA or 1,2-diacyl-sn-glycerol 3-phosphate) by esterifying an acyl-group to the sn-2 position of the glycerol backbone. PA is then transferred to the inner mitochondrial membrane to continue cardiolipin synthesis. Fourth, magnesium-dependent phosphatidate cytidylyltransferase catalyzes the conversion of PA into CDP-diacylglycerol. Fifth, CDP-diacylglycerol--glycerol-3-phosphate 3-phosphatidyltransferase synthesizes phosphatidylglycerophosphate (PGP). Sixth, phosphatidylglycerophosphatase and protein-tyrosine phosphatase dephosphorylates PGP to form phosphatidylglycerol (PG). Last, cardiolipin synthase catalyzes the synthesis of cardiolipin by transferring a phosphatidyl group from a second CDP-diacylglycerol to PG. It requires a divalent metal cation cofactor.

References
PMID 3027100, PMID 3755721, PMID 3015943, PMID 1721057, PMID 16682971, PMID 16141072